Transport in Homo sapiens (part 11 of 39)
Subsystem of ecHuman-integrated (HanhanXioyoge/ECOMAP), a genome-scale metabolic model of Homo sapiens. It holds 8982 reactions and 651 genes.
The model file names no subsystems; reactions are grouped by the subsystem or pathway that their identifiers have in BiGG, VMH, KEGG or MetaCyc, so a group may be only a fragment of its pathway.

2195. MAR05723
   alanine [cytosol] + leucine [extracellular] + Na+ [extracellular] → alanine [extracellular] + leucine [cytosol] + Na+ [cytosol]
   Genes: SLC7A6

2196. MAR05603_EXP_2
   alanine [extracellular] + glutamine [cytosol] + Na+ [extracellular] → alanine [cytosol] + glutamine [extracellular] + Na+ [cytosol]
   Genes: SLC1A5

2197. MAR05738
   alanine [cytosol] + Na+ [extracellular] + proline [extracellular] → alanine [extracellular] + Na+ [cytosol] + proline [cytosol]
   Genes: SLC7A6

2198. MAR05604_EXP_1
   alanine [extracellular] + Na+ [extracellular] + serine [cytosol] → alanine [cytosol] + Na+ [cytosol] + serine [extracellular]
   Genes: SLC7A6

2199. MAR05753_EXP_1
   alanine [cytosol] + asparagine [extracellular] + Na+ [extracellular] → alanine [extracellular] + asparagine [cytosol] + Na+ [cytosol]
   Genes: SLC7A6

2200. MAR05604_EXP_2
   alanine [extracellular] + Na+ [extracellular] + serine [cytosol] → alanine [cytosol] + Na+ [cytosol] + serine [extracellular]
   Genes: SLC1A5

2201. MAR05753_EXP_2
   alanine [cytosol] + asparagine [extracellular] + Na+ [extracellular] → alanine [extracellular] + asparagine [cytosol] + Na+ [cytosol]
   Genes: SLC1A5

2202. MAR05604_EXP_3
   alanine [extracellular] + Na+ [extracellular] + serine [cytosol] → alanine [cytosol] + Na+ [cytosol] + serine [extracellular]
   Genes: SLC1A4

2203. MAR05768
   alanine [cytosol] + Na+ [extracellular] + valine [extracellular] → alanine [extracellular] + Na+ [cytosol] + valine [cytosol]
   Genes: SLC7A6

2204. MAR05605_EXP_1
   alanine [extracellular] + methionine [cytosol] + Na+ [extracellular] → alanine [cytosol] + methionine [extracellular] + Na+ [cytosol]
   Genes: SLC7A6

2205. MAR05783_EXP_1
   alanine [cytosol] + Na+ [extracellular] + threonine [extracellular] → alanine [extracellular] + Na+ [cytosol] + threonine [cytosol]
   Genes: SLC7A6

2206. MAR05605_EXP_2
   alanine [extracellular] + methionine [cytosol] + Na+ [extracellular] → alanine [cytosol] + methionine [extracellular] + Na+ [cytosol]
   Genes: SLC7A5

2207. MAR05783_EXP_2
   alanine [cytosol] + Na+ [extracellular] + threonine [extracellular] → alanine [extracellular] + Na+ [cytosol] + threonine [cytosol]
   Genes: SLC1A5

2208. MAR05606_EXP_1
   alanine [extracellular] + Na+ [extracellular] + tryptophan [cytosol] → alanine [cytosol] + Na+ [cytosol] + tryptophan [extracellular]
   Genes: SLC7A6

2209. MAR05783_EXP_3
   alanine [cytosol] + Na+ [extracellular] + threonine [extracellular] → alanine [extracellular] + Na+ [cytosol] + threonine [cytosol]
   Genes: SLC1A4

2210. MAR05606_EXP_2
   alanine [extracellular] + Na+ [extracellular] + tryptophan [cytosol] → alanine [cytosol] + Na+ [cytosol] + tryptophan [extracellular]
   Genes: SLC7A5

2211. MAR05798
   alanine [cytosol] + homoserine [extracellular] + Na+ [extracellular] → alanine [extracellular] + homoserine [cytosol] + Na+ [cytosol]
   Genes: SLC7A6

2212. MAR05607_EXP_1
   alanine [extracellular] + Na+ [extracellular] + phenylalanine [cytosol] → alanine [cytosol] + Na+ [cytosol] + phenylalanine [extracellular]
   Genes: SLC7A6

2213. MAR05813
   alanine [cytosol] + isoleucine [extracellular] + Na+ [extracellular] → alanine [extracellular] + isoleucine [cytosol] + Na+ [cytosol]
   Genes: SLC7A6

2214. MAR05607_EXP_2
   alanine [extracellular] + Na+ [extracellular] + phenylalanine [cytosol] → alanine [cytosol] + Na+ [cytosol] + phenylalanine [extracellular]
   Genes: SLC7A5

2215. MAR05908
   alanine [cytosol] + lysine [extracellular] → alanine [extracellular] + lysine [cytosol]
   Genes: SLC7A9 and SLC7A6 and SLC3A1

2216. MAR05608_EXP_1
   alanine [extracellular] + Na+ [extracellular] + tyrosine [cytosol] → alanine [cytosol] + Na+ [cytosol] + tyrosine [extracellular]
   Genes: SLC7A6

2217. MAR05924
   alanine [cytosol] + arginine [extracellular] → alanine [extracellular] + arginine [cytosol]
   Genes: SLC7A9 and SLC7A6 and SLC3A1

2218. MAR05608_EXP_2
   alanine [extracellular] + Na+ [extracellular] + tyrosine [cytosol] → alanine [cytosol] + Na+ [cytosol] + tyrosine [extracellular]
   Genes: SLC7A5

2219. MAR05940
   alanine [cytosol] + ornithine [extracellular] → alanine [extracellular] + ornithine [cytosol]
   Genes: SLC7A9 and SLC7A6 and SLC3A1

2220. MAR05609_EXP_1
   alanine [extracellular] + cysteine [cytosol] + Na+ [extracellular] → alanine [cytosol] + cysteine [extracellular] + Na+ [cytosol]
   Genes: SLC7A6

2221. MAR05956
   alanine [cytosol] + histidine [extracellular] → alanine [extracellular] + histidine [cytosol]
   Genes: SLC7A9 and SLC7A6 and SLC3A1

2222. MAR05609_EXP_2
   alanine [extracellular] + cysteine [cytosol] + Na+ [extracellular] → alanine [cytosol] + cysteine [extracellular] + Na+ [cytosol]
   Genes: SLC1A5

2223. MAR05972
   alanine [cytosol] + citrulline [extracellular] → alanine [extracellular] + citrulline [cytosol]
   Genes: SLC7A9 and SLC7A6 and SLC3A1

2224. MAR05609_EXP_3
   alanine [extracellular] + cysteine [cytosol] + Na+ [extracellular] → alanine [cytosol] + cysteine [extracellular] + Na+ [cytosol]
   Genes: SLC1A4

2225. Transport of L-Cystine (L-Alanine antiport) by B0, +At Transporter
   alanine [cytosol] + cystine [extracellular] → alanine [extracellular] + cystine [cytosol]
   Genes: SLC7A9 and SLC3A1

2226. MAR05610_EXP_1
   alanine [extracellular] + leucine [cytosol] + Na+ [extracellular] → alanine [cytosol] + leucine [extracellular] + Na+ [cytosol]
   Genes: SLC7A6

2227. MAR08769_EXP_2, EC 2.3.2.2
   alanine [cytosol] + GSH [cytosol] → (5-L-glutamyl)-L-amino acid [extracellular] + cys-gly [extracellular]
   Genes: GGT1

2228. MAR08770_EXP_2, EC 2.3.2.4
   (5-L-glutamyl)-L-amino acid [extracellular] → 5-oxoproline [cytosol] + alanine [cytosol]
   Genes: GGACT

2229. MAR08769_EXP_3, EC 2.3.2.2
   alanine [cytosol] + GSH [cytosol] → (5-L-glutamyl)-L-amino acid [extracellular] + cys-gly [extracellular]
   Genes: GGTLC2

2230. MAR07680_EXP_1
   cys-gly [extracellular] + 2 H+ [extracellular] → cys-gly [cytosol] + 2 H+ [cytosol]
   Genes: SLC15A1

2231. MAR07680_EXP_2
   cys-gly [extracellular] + 2 H+ [extracellular] → cys-gly [cytosol] + 2 H+ [cytosol]
   Genes: SLC15A2

2232. MAR08769_EXP_4, EC 2.3.2.2
   alanine [cytosol] + GSH [cytosol] → (5-L-glutamyl)-L-amino acid [extracellular] + cys-gly [extracellular]
   Genes: GGT7

2233. MAR08769_EXP_5, EC 2.3.2.2
   alanine [cytosol] + GSH [cytosol] → (5-L-glutamyl)-L-amino acid [extracellular] + cys-gly [extracellular]
   Genes: GGTLC1

2234. MAR08769_EXP_6, EC 2.3.2.2
   alanine [cytosol] + GSH [cytosol] → (5-L-glutamyl)-L-amino acid [extracellular] + cys-gly [extracellular]
   Genes: GGT6

2235. MAR05085
   leucine [cytosol] ⇌ leucine [extracellular]
   Genes: (SLC7A8 and SLC3A2) or SLC7A2 or SLC7A5 or SLC36A1 or SLC7A1 or SLC43A1 or SLC7A7 or SLC7A3 or SLC43A2

2236. MAR05315_EXP_1
   leucine [extracellular] + Na+ [extracellular] → leucine [cytosol] + Na+ [cytosol]
   Genes: SLC7A2

2237. Transport of L-Leucine, Mitochondrial, EC 1.1.1.28
   leucine [cytosol] ⇌ leucine [mitochondria]

2238. MAR05109
   H+ [inner mitochondria] + leucine [cytosol] → H+ [mitochondria] + leucine [mitochondria]

2239. (reversible)
   glycine [extracellular] + leucine [cytosol] → glycine [cytosol] + leucine [extracellular]
   Genes: SLC7A5

2240. Transport of Glycine   via Proton Symport, Reversible, Lysosomal (reversible), EC 2.7.1.31
   glycine [cytosol] + H+ [cytosol] → glycine [lysosome] + H+ [lysosome]
   Genes: SLC36A1

2241. Transport of Glycine   via Proton Symport, Reversible, Lysosomal, EC 2.7.1.31
   glycine [lysosome] + H+ [lysosome] → glycine [cytosol] + H+ [cytosol]
   Genes: SLC36A1

2242. Secretion of Glycine  via Secretory Vesicle (ATP Driven)
   ATP [cytosol] + glycine [cytosol] + H2O [cytosol] → ADP [cytosol] + glycine [extracellular] + H+ [cytosol] + Pi [cytosol]
   Genes: SLC32A1

2243. MAR05076
   glycine [extracellular] → glycine [cytosol]
   Genes: (SLC7A8 and SLC3A2) or SLC7A2 or SLC7A5 or SLC36A1 or SLC7A10 or SLC7A1 or SLC43A1 or SLC7A7 or SLC6A18 or SLC7A3 or SLC43A2

2244. MAR03848
   glycine [cytosol] ⇌ glycine [peroxisome]

2245. MAR05124
   glycine [cytosol] ⇌ glycine [mitochondria]
   Genes: SLC25A38

2246. MAR08433, EC 1.8.1.4, 2.1.2.10
   [protein]-N6-(lipoyl)lysine [cytosol] + glycine [mitochondria] + H+ [mitochondria] → CO2 [mitochondria] + S-aminomethyldihydrolipoamide [mitochondria]
   Genes: GCSH and GLDC

2247. MAR08434, EC 1.8.1.4, 2.1.2.10
   S-aminomethyldihydrolipoamide [mitochondria] + THF [mitochondria] → [protein]-N6-(dihydrolipoyl)lysine [cytosol] + 5,10-methylene-THF [mitochondria] + H+ [mitochondria] + NH3 [mitochondria]
   Genes: GCSH and AMT

2248. MAR03950
   5,10-methylene-THF [cytosol] ⇌ 5,10-methylene-THF [mitochondria]

2249. (reversible)
   glutamine [extracellular] + glycine [cytosol] → glutamine [cytosol] + glycine [extracellular]
   Genes: SLC7A5

2250. L-Glutamine Transport via Electroneutral Transporter
   glutamine [cytosol] → glutamine [mitochondria]

2251. MAR05102
   glutamine [mitochondria] + H+ [inner mitochondria] → glutamine [cytosol] + H+ [mitochondria]

2252. MAR05078
   glutamine [cytosol] ⇌ glutamine [extracellular]
   Genes: (SLC7A8 and SLC3A2) or SLC7A2 or SLC7A5 or SLC36A1 or SLC7A1 or SLC43A1 or SLC7A7 or SLC7A3 or SLC43A2

2253. MAR05308_EXP_1
   glutamine [extracellular] + Na+ [extracellular] → glutamine [cytosol] + Na+ [cytosol]
   Genes: SLC6A15

2254. MAR05101
   glutamine [cytosol] + H+ [inner mitochondria] → glutamine [mitochondria] + H+ [mitochondria]

2255. MAR05459
   glutamine [cytosol] + glycine [extracellular] → glutamine [extracellular] + glycine [cytosol]
   Genes: SLC7A5

2256. MAR05308_EXP_2
   glutamine [extracellular] + Na+ [extracellular] → glutamine [cytosol] + Na+ [cytosol]
   Genes: SLC1A5

2257. MAR05487_EXP_1
   glutamine [cytosol] + serine [extracellular] → glutamine [extracellular] + serine [cytosol]
   Genes: SLC7A5

2258. MAR05308_EXP_3
   glutamine [extracellular] + Na+ [extracellular] → glutamine [cytosol] + Na+ [cytosol]
   Genes: SLC38A1

2259. MAR05487_EXP_2
   glutamine [cytosol] + serine [extracellular] → glutamine [extracellular] + serine [cytosol]
   Genes: SLC7A10

2260. MAR05308_EXP_4
   glutamine [extracellular] + Na+ [extracellular] → glutamine [cytosol] + Na+ [cytosol]
   Genes: SLC38A2

2261. MAR05487_EXP_3
   glutamine [cytosol] + serine [extracellular] → glutamine [extracellular] + serine [cytosol]
   Genes: SLC3A2

2262. MAR05308_EXP_5
   glutamine [extracellular] + Na+ [extracellular] → glutamine [cytosol] + Na+ [cytosol]
   Genes: SLC38A4

2263. MAR05488
   glutamine [cytosol] + methionine [extracellular] → glutamine [extracellular] + methionine [cytosol]
   Genes: SLC7A5

2264. MAR05308_EXP_6
   glutamine [extracellular] + Na+ [extracellular] → glutamine [cytosol] + Na+ [cytosol]
   Genes: SLC6A19

2265. MAR05489
   glutamine [cytosol] + tryptophan [extracellular] → glutamine [extracellular] + tryptophan [cytosol]
   Genes: SLC7A5

2266. (reversible)
   glutamine [extracellular] + serine [cytosol] → glutamine [cytosol] + serine [extracellular]
   Genes: SLC7A5

2267. MAR05490
   glutamine [cytosol] + phenylalanine [extracellular] → glutamine [extracellular] + phenylalanine [cytosol]
   Genes: SLC7A5

2268. (reversible)
   glutamine [extracellular] + serine [cytosol] → glutamine [cytosol] + serine [extracellular]
   Genes: SLC7A10

2269. MAR05491
   glutamine [cytosol] + tyrosine [extracellular] → glutamine [extracellular] + tyrosine [cytosol]
   Genes: SLC7A5

2270. (reversible)
   glutamine [extracellular] + serine [cytosol] → glutamine [cytosol] + serine [extracellular]
   Genes: SLC3A2

2271. (reversible)
   cysteine [extracellular] + glutamine [cytosol] → cysteine [cytosol] + glutamine [extracellular]
   Genes: SLC7A10 and SLC3A2

2272. MAR05121
   cysteine [cytosol] → cysteine [mitochondria]

2273. MAR05465_EXP_1
   cysteine [cytosol] + glycine [extracellular] → cysteine [extracellular] + glycine [cytosol]
   Genes: SLC7A8 and SLC3A2

2274. MAR05084
   cysteine [extracellular] → cysteine [cytosol]
   Genes: (SLC7A8 and SLC3A2) or SLC7A2 or SLC7A5 or SLC36A1 or SLC7A10 or SLC7A1 or SLC43A1 or SLC7A7 or SLC7A3 or SLC43A2

2275. MAR05465_EXP_2
   cysteine [cytosol] + glycine [extracellular] → cysteine [extracellular] + glycine [cytosol]
   Genes: SLC7A5

2276. (reversible)
   cysteine [extracellular] + glycine [cytosol] → cysteine [cytosol] + glycine [extracellular]
   Genes: SLC7A8 and SLC3A2

2277. MAR05492_EXP_1
   cysteine [cytosol] + glutamine [extracellular] → cysteine [extracellular] + glutamine [cytosol]
   Genes: SLC7A10 and SLC3A2

2278. (reversible)
   cysteine [extracellular] + glycine [cytosol] → cysteine [cytosol] + glycine [extracellular]
   Genes: SLC7A5

2279. MAR05492_EXP_2
   cysteine [cytosol] + glutamine [extracellular] → cysteine [extracellular] + glutamine [cytosol]
   Genes: SLC7A5 and SLC3A2

2280. (reversible)
   cysteine [extracellular] + glutamine [cytosol] → cysteine [cytosol] + glutamine [extracellular]
   Genes: SLC7A5 and SLC3A2

2281. MAR05504
   cysteine [cytosol] + serine [extracellular] → cysteine [extracellular] + serine [cytosol]
   Genes: SLC7A5

2282. (reversible)
   cysteine [extracellular] + serine [cytosol] → cysteine [cytosol] + serine [extracellular]
   Genes: SLC7A5

2283. MAR05515
   cysteine [cytosol] + methionine [extracellular] → cysteine [extracellular] + methionine [cytosol]
   Genes: SLC7A5

2284. (reversible)
   cysteine [extracellular] + methionine [cytosol] → cysteine [cytosol] + methionine [extracellular]
   Genes: SLC7A5

2285. MAR05525
   cysteine [cytosol] + tryptophan [extracellular] → cysteine [extracellular] + tryptophan [cytosol]
   Genes: SLC7A5

2286. (reversible)
   cysteine [extracellular] + tryptophan [cytosol] → cysteine [cytosol] + tryptophan [extracellular]
   Genes: SLC7A5

2287. MAR05534_EXP_1
   cysteine [cytosol] + phenylalanine [extracellular] → cysteine [extracellular] + phenylalanine [cytosol]
   Genes: SLC7A5

2288. (reversible)
   cysteine [extracellular] + phenylalanine [cytosol] → cysteine [cytosol] + phenylalanine [extracellular]
   Genes: SLC7A5

2289. MAR05534_EXP_2
   cysteine [cytosol] + phenylalanine [extracellular] → cysteine [extracellular] + phenylalanine [cytosol]
   Genes: ABCA1

2290. (reversible)
   cysteine [extracellular] + phenylalanine [cytosol] → cysteine [cytosol] + phenylalanine [extracellular]
   Genes: ABCA1

2291. MAR05542
   cysteine [cytosol] + tyrosine [extracellular] → cysteine [extracellular] + tyrosine [cytosol]
   Genes: SLC7A5

2292. (reversible)
   cysteine [extracellular] + tyrosine [cytosol] → cysteine [cytosol] + tyrosine [extracellular]
   Genes: SLC7A5

2293. MAR05551
   cysteine [cytosol] + proline [extracellular] → cysteine [extracellular] + proline [cytosol]
   Genes: SLC7A5

2294. MAR05550
   cysteine [extracellular] + leucine [cytosol] → cysteine [cytosol] + leucine [extracellular]
   Genes: SLC7A9 and SLC3A1

2295. (reversible)
   asparagine [extracellular] + cysteine [cytosol] → asparagine [cytosol] + cysteine [extracellular]
   Genes: SLC7A5

2296. MAR05096
   asparagine [cytosol] → asparagine [mitochondria]

2297. MAR05468
   asparagine [cytosol] + glycine [extracellular] → asparagine [extracellular] + glycine [cytosol]
   Genes: SLC7A5

2298. MAR05088
   asparagine [extracellular] → asparagine [cytosol]
   Genes: (SLC7A8 and SLC3A2) or SLC7A2 or SLC7A5 or SLC36A1 or SLC7A1 or SLC43A1 or SLC7A7 or SLC7A3 or SLC43A2

2299. MAR05495
   asparagine [cytosol] + glutamine [extracellular] → asparagine [extracellular] + glutamine [cytosol]
   Genes: SLC7A5

2300. MAR05311_EXP_1
   asparagine [extracellular] + Na+ [extracellular] → asparagine [cytosol] + Na+ [cytosol]
   Genes: SLC6A15

2301. MAR05507
   asparagine [cytosol] + serine [extracellular] → asparagine [extracellular] + serine [cytosol]
   Genes: SLC7A5

2302. MAR05311_EXP_2
   asparagine [extracellular] + Na+ [extracellular] → asparagine [cytosol] + Na+ [cytosol]
   Genes: SLC38A1

2303. MAR05518
   asparagine [cytosol] + methionine [extracellular] → asparagine [extracellular] + methionine [cytosol]
   Genes: SLC7A5

2304. MAR05311_EXP_3
   asparagine [extracellular] + Na+ [extracellular] → asparagine [cytosol] + Na+ [cytosol]
   Genes: SLC38A2

2305. MAR05528_EXP_1
   asparagine [cytosol] + tryptophan [extracellular] → asparagine [extracellular] + tryptophan [cytosol]
   Genes: SLC7A5

2306. MAR05311_EXP_4
   asparagine [extracellular] + Na+ [extracellular] → asparagine [cytosol] + Na+ [cytosol]
   Genes: SLC38A4

2307. MAR05528_EXP_2
   asparagine [cytosol] + tryptophan [extracellular] → asparagine [extracellular] + tryptophan [cytosol]
   Genes: ABCA1

2308. MAR05313_EXP_1
   asparagine [extracellular] + H+ [cytosol] + 2 Na+ [extracellular] → asparagine [cytosol] + H+ [extracellular] + 2 Na+ [cytosol]
   Genes: SLC38A5

2309. MAR05537_EXP_1
   asparagine [cytosol] + phenylalanine [extracellular] → asparagine [extracellular] + phenylalanine [cytosol]
   Genes: SLC7A5

2310. MAR05313_EXP_2
   asparagine [extracellular] + H+ [cytosol] + 2 Na+ [extracellular] → asparagine [cytosol] + H+ [extracellular] + 2 Na+ [cytosol]
   Genes: SLC38A3

2311. MAR05537_EXP_2
   asparagine [cytosol] + phenylalanine [extracellular] → asparagine [extracellular] + phenylalanine [cytosol]
   Genes: ABCA1

2312. (reversible)
   asparagine [extracellular] + glycine [cytosol] → asparagine [cytosol] + glycine [extracellular]
   Genes: SLC7A5

2313. MAR05545
   asparagine [cytosol] + tyrosine [extracellular] → asparagine [extracellular] + tyrosine [cytosol]
   Genes: SLC7A5

2314. (reversible)
   asparagine [extracellular] + glutamine [cytosol] → asparagine [cytosol] + glutamine [extracellular]
   Genes: SLC7A5

2315. MAR05552
   asparagine [cytosol] + cysteine [extracellular] → asparagine [extracellular] + cysteine [cytosol]
   Genes: SLC7A5

2316. (reversible)
   asparagine [extracellular] + serine [cytosol] → asparagine [cytosol] + serine [extracellular]
   Genes: SLC7A5

2317. MAR05558
   asparagine [cytosol] + leucine [extracellular] → asparagine [extracellular] + leucine [cytosol]
   Genes: SLC7A5

2318. (reversible)
   asparagine [extracellular] + methionine [cytosol] → asparagine [cytosol] + methionine [extracellular]
   Genes: SLC7A5

2319. MAR05563
   asparagine [cytosol] + proline [extracellular] → asparagine [extracellular] + proline [cytosol]
   Genes: SLC7A5

2320. (reversible)
   asparagine [extracellular] + tryptophan [cytosol] → asparagine [cytosol] + tryptophan [extracellular]
   Genes: SLC7A5

2321. MAR05568
   asparagine [cytosol] + valine [extracellular] → asparagine [extracellular] + valine [cytosol]
   Genes: SLC7A5

2322. (reversible)
   asparagine [extracellular] + tryptophan [cytosol] → asparagine [cytosol] + tryptophan [extracellular]
   Genes: ABCA1

2323. MAR05569
   asparagine [cytosol] + threonine [extracellular] → asparagine [extracellular] + threonine [cytosol]
   Genes: SLC7A5

2324. (reversible)
   asparagine [extracellular] + phenylalanine [cytosol] → asparagine [cytosol] + phenylalanine [extracellular]
   Genes: SLC7A5

2325. MAR05570
   asparagine [cytosol] + homoserine [extracellular] → asparagine [extracellular] + homoserine [cytosol]
   Genes: SLC7A5

2326. (reversible)
   asparagine [extracellular] + phenylalanine [cytosol] → asparagine [cytosol] + phenylalanine [extracellular]
   Genes: ABCA1

2327. MAR05571
   asparagine [cytosol] + isoleucine [extracellular] → asparagine [extracellular] + isoleucine [cytosol]
   Genes: SLC7A5

2328. (reversible)
   asparagine [extracellular] + tyrosine [cytosol] → asparagine [cytosol] + tyrosine [extracellular]
   Genes: SLC7A5

2329. MAR05597_EXP_1
   asparagine [cytosol] + glycine [extracellular] + Na+ [extracellular] → asparagine [extracellular] + glycine [cytosol] + Na+ [cytosol]
   Genes: SLC7A6

2330. (reversible)
   asparagine [extracellular] + leucine [cytosol] → asparagine [cytosol] + leucine [extracellular]
   Genes: SLC7A5

2331. MAR05597_EXP_2
   asparagine [cytosol] + glycine [extracellular] + Na+ [extracellular] → asparagine [extracellular] + glycine [cytosol] + Na+ [cytosol]
   Genes: SLC7A5

2332. (reversible)
   asparagine [extracellular] + proline [cytosol] → asparagine [cytosol] + proline [extracellular]
   Genes: SLC7A5

2333. MAR05612_EXP_1
   alanine [extracellular] + asparagine [cytosol] + Na+ [extracellular] → alanine [cytosol] + asparagine [extracellular] + Na+ [cytosol]
   Genes: SLC7A6

2334. (reversible)
   asparagine [extracellular] + valine [cytosol] → asparagine [cytosol] + valine [extracellular]
   Genes: SLC7A5

2335. MAR05612_EXP_2
   alanine [extracellular] + asparagine [cytosol] + Na+ [extracellular] → alanine [cytosol] + asparagine [extracellular] + Na+ [cytosol]
   Genes: SLC1A5

2336. (reversible)
   asparagine [extracellular] + threonine [cytosol] → asparagine [cytosol] + threonine [extracellular]
   Genes: SLC7A5

2337. MAR05627_EXP_1
   asparagine [cytosol] + glutamine [extracellular] + Na+ [extracellular] → asparagine [extracellular] + glutamine [cytosol] + Na+ [cytosol]
   Genes: SLC7A6

2338. (reversible)
   asparagine [extracellular] + homoserine [cytosol] → asparagine [cytosol] + homoserine [extracellular]
   Genes: SLC7A5

2339. MAR05627_EXP_2
   asparagine [cytosol] + glutamine [extracellular] + Na+ [extracellular] → asparagine [extracellular] + glutamine [cytosol] + Na+ [cytosol]
   Genes: SLC1A5

2340. (reversible)
   asparagine [extracellular] + isoleucine [cytosol] → asparagine [cytosol] + isoleucine [extracellular]
   Genes: SLC7A5

2341. MAR05642_EXP_1
   asparagine [cytosol] + Na+ [extracellular] + serine [extracellular] → asparagine [extracellular] + Na+ [cytosol] + serine [cytosol]
   Genes: SLC7A6

2342. MAR05752
   asparagine [extracellular] + glycine [cytosol] + Na+ [extracellular] → asparagine [cytosol] + glycine [extracellular] + Na+ [cytosol]
   Genes: SLC7A6

2343. MAR05642_EXP_2
   asparagine [cytosol] + Na+ [extracellular] + serine [extracellular] → asparagine [extracellular] + Na+ [cytosol] + serine [cytosol]
   Genes: SLC1A5

2344. MAR05754_EXP_1
   asparagine [extracellular] + glutamine [cytosol] + Na+ [extracellular] → asparagine [cytosol] + glutamine [extracellular] + Na+ [cytosol]
   Genes: SLC7A6

2345. MAR05657_EXP_1
   asparagine [cytosol] + methionine [extracellular] + Na+ [extracellular] → asparagine [extracellular] + methionine [cytosol] + Na+ [cytosol]
   Genes: SLC7A6

2346. MAR05754_EXP_2
   asparagine [extracellular] + glutamine [cytosol] + Na+ [extracellular] → asparagine [cytosol] + glutamine [extracellular] + Na+ [cytosol]
   Genes: SLC1A5

2347. MAR05657_EXP_2
   asparagine [cytosol] + methionine [extracellular] + Na+ [extracellular] → asparagine [extracellular] + methionine [cytosol] + Na+ [cytosol]
   Genes: SLC7A5

2348. MAR05755_EXP_1
   asparagine [extracellular] + Na+ [extracellular] + serine [cytosol] → asparagine [cytosol] + Na+ [cytosol] + serine [extracellular]
   Genes: SLC7A6

2349. MAR05672_EXP_1
   asparagine [cytosol] + Na+ [extracellular] + tryptophan [extracellular] → asparagine [extracellular] + Na+ [cytosol] + tryptophan [cytosol]
   Genes: SLC7A6

2350. MAR05755_EXP_2
   asparagine [extracellular] + Na+ [extracellular] + serine [cytosol] → asparagine [cytosol] + Na+ [cytosol] + serine [extracellular]
   Genes: SLC1A5

2351. MAR05672_EXP_2
   asparagine [cytosol] + Na+ [extracellular] + tryptophan [extracellular] → asparagine [extracellular] + Na+ [cytosol] + tryptophan [cytosol]
   Genes: SLC7A5

2352. MAR05756
   asparagine [extracellular] + methionine [cytosol] + Na+ [extracellular] → asparagine [cytosol] + methionine [extracellular] + Na+ [cytosol]
   Genes: SLC7A6

2353. MAR05687
   asparagine [cytosol] + Na+ [extracellular] + phenylalanine [extracellular] → asparagine [extracellular] + Na+ [cytosol] + phenylalanine [cytosol]
   Genes: SLC7A6

2354. MAR05757
   asparagine [extracellular] + Na+ [extracellular] + tryptophan [cytosol] → asparagine [cytosol] + Na+ [cytosol] + tryptophan [extracellular]
   Genes: SLC7A6

2355. MAR05702
   asparagine [cytosol] + Na+ [extracellular] + tyrosine [extracellular] → asparagine [extracellular] + Na+ [cytosol] + tyrosine [cytosol]
   Genes: SLC7A6

2356. MAR05758
   asparagine [extracellular] + Na+ [extracellular] + phenylalanine [cytosol] → asparagine [cytosol] + Na+ [cytosol] + phenylalanine [extracellular]
   Genes: SLC7A6

2357. MAR05717_EXP_1
   asparagine [cytosol] + cysteine [extracellular] + Na+ [extracellular] → asparagine [extracellular] + cysteine [cytosol] + Na+ [cytosol]
   Genes: SLC7A6

2358. MAR05759
   asparagine [extracellular] + Na+ [extracellular] + tyrosine [cytosol] → asparagine [cytosol] + Na+ [cytosol] + tyrosine [extracellular]
   Genes: SLC7A6

2359. MAR05717_EXP_2
   asparagine [cytosol] + cysteine [extracellular] + Na+ [extracellular] → asparagine [extracellular] + cysteine [cytosol] + Na+ [cytosol]
   Genes: SLC1A5

2360. MAR05760_EXP_1
   asparagine [extracellular] + cysteine [cytosol] + Na+ [extracellular] → asparagine [cytosol] + cysteine [extracellular] + Na+ [cytosol]
   Genes: SLC7A6

2361. MAR05717_EXP_3
   asparagine [cytosol] + cysteine [extracellular] + Na+ [extracellular] → asparagine [extracellular] + cysteine [cytosol] + Na+ [cytosol]
   Genes: SLC1A4

2362. MAR05760_EXP_2
   asparagine [extracellular] + cysteine [cytosol] + Na+ [extracellular] → asparagine [cytosol] + cysteine [extracellular] + Na+ [cytosol]
   Genes: SLC1A5

2363. MAR05732
   asparagine [cytosol] + leucine [extracellular] + Na+ [extracellular] → asparagine [extracellular] + leucine [cytosol] + Na+ [cytosol]
   Genes: SLC7A6

2364. MAR05761
   asparagine [extracellular] + leucine [cytosol] + Na+ [extracellular] → asparagine [cytosol] + leucine [extracellular] + Na+ [cytosol]
   Genes: SLC7A6

2365. MAR05747
   asparagine [cytosol] + Na+ [extracellular] + proline [extracellular] → asparagine [extracellular] + Na+ [cytosol] + proline [cytosol]
   Genes: SLC7A6

2366. MAR05762
   asparagine [extracellular] + Na+ [extracellular] + proline [cytosol] → asparagine [cytosol] + Na+ [cytosol] + proline [extracellular]
   Genes: SLC7A6

2367. MAR05778
   asparagine [cytosol] + Na+ [extracellular] + valine [extracellular] → asparagine [extracellular] + Na+ [cytosol] + valine [cytosol]
   Genes: SLC7A6

2368. MAR05763
   asparagine [extracellular] + Na+ [extracellular] + valine [cytosol] → asparagine [cytosol] + Na+ [cytosol] + valine [extracellular]
   Genes: SLC7A6

2369. MAR05793_EXP_1
   asparagine [cytosol] + Na+ [extracellular] + threonine [extracellular] → asparagine [extracellular] + Na+ [cytosol] + threonine [cytosol]
   Genes: SLC7A6

2370. MAR05764_EXP_1
   asparagine [extracellular] + Na+ [extracellular] + threonine [cytosol] → asparagine [cytosol] + Na+ [cytosol] + threonine [extracellular]
   Genes: SLC7A6

2371. MAR05793_EXP_2
   asparagine [cytosol] + Na+ [extracellular] + threonine [extracellular] → asparagine [extracellular] + Na+ [cytosol] + threonine [cytosol]
   Genes: SLC1A5

2372. MAR05764_EXP_2
   asparagine [extracellular] + Na+ [extracellular] + threonine [cytosol] → asparagine [cytosol] + Na+ [cytosol] + threonine [extracellular]
   Genes: SLC1A5

2373. MAR05808
   asparagine [cytosol] + homoserine [extracellular] + Na+ [extracellular] → asparagine [extracellular] + homoserine [cytosol] + Na+ [cytosol]
   Genes: SLC7A6

2374. MAR05765
   asparagine [extracellular] + homoserine [cytosol] + Na+ [extracellular] → asparagine [cytosol] + homoserine [extracellular] + Na+ [cytosol]
   Genes: SLC7A6

2375. MAR05823
   asparagine [cytosol] + isoleucine [extracellular] + Na+ [extracellular] → asparagine [extracellular] + isoleucine [cytosol] + Na+ [cytosol]
   Genes: SLC7A6

2376. MAR05766
   asparagine [extracellular] + isoleucine [cytosol] + Na+ [extracellular] → asparagine [cytosol] + isoleucine [extracellular] + Na+ [cytosol]
   Genes: SLC7A6

2377. MAR05918
   asparagine [cytosol] + lysine [extracellular] → asparagine [extracellular] + lysine [cytosol]
   Genes: SLC7A9 and SLC7A6 and SLC3A1

2378. MAR05882
   asparagine [extracellular] + lysine [cytosol] + Na+ [extracellular] → asparagine [cytosol] + lysine [extracellular] + Na+ [cytosol]
   Genes: SLC7A6

2379. MAR05934
   arginine [extracellular] + asparagine [cytosol] → arginine [cytosol] + asparagine [extracellular]
   Genes: SLC7A9 and SLC7A6 and SLC3A1

2380. Arginine Mitochondrial Transport via Ornithine Carrier, EC 4.3.2.1
   arginine [cytosol] + H+ [mitochondria] → arginine [mitochondria] + H+ [cytosol]
   Genes: SLC25A15

2381. Arginine Mitochondrial Transport via Ornithine Carrier (reversible), EC 4.3.2.1
   arginine [mitochondria] + H+ [cytosol] → arginine [cytosol] + H+ [mitochondria]
   Genes: SLC25A15

2382. Arginine Mitochondrial Transport via Ornithine Carrier, EC 4.3.2.1
   arginine [cytosol] + H+ [mitochondria] → arginine [mitochondria] + H+ [cytosol]
   Genes: SLC25A2

2383. Arginine Mitochondrial Transport via Ornithine Carrier (reversible), EC 4.3.2.1
   arginine [mitochondria] + H+ [cytosol] → arginine [cytosol] + H+ [mitochondria]
   Genes: SLC25A2

2384. MAR05578_EXP_1
   arginine [cytosol] + lysine [extracellular] → arginine [extracellular] + lysine [cytosol]
   Genes: SLC7A6

2385. MAR05068
   arginine [extracellular] → arginine [cytosol]
   Genes: SLC7A2 or SLC38A4 or SLC7A1 or SLC7A3

2386. MAR05578_EXP_2
   arginine [cytosol] + lysine [extracellular] → arginine [extracellular] + lysine [cytosol]
   Genes: SLC7A5

2387. (reversible)
   arginine [extracellular] + lysine [cytosol] → arginine [cytosol] + lysine [extracellular]
   Genes: SLC7A6

2388. MAR05578_EXP_3
   arginine [cytosol] + lysine [extracellular] → arginine [extracellular] + lysine [cytosol]
   Genes: SLC3A2

2389. (reversible)
   arginine [extracellular] + lysine [cytosol] → arginine [cytosol] + lysine [extracellular]
   Genes: SLC7A5

2390. MAR05582_EXP_1
   arginine [cytosol] + ornithine [extracellular] → arginine [extracellular] + ornithine [cytosol]
   Genes: SLC7A6

2391. (reversible)
   arginine [extracellular] + lysine [cytosol] → arginine [cytosol] + lysine [extracellular]
   Genes: SLC3A2

2392. MAR05582_EXP_2
   arginine [cytosol] + ornithine [extracellular] → arginine [extracellular] + ornithine [cytosol]
   Genes: SLC7A5

2393. (reversible)
   arginine [extracellular] + ornithine [cytosol] → arginine [cytosol] + ornithine [extracellular]
   Genes: SLC7A6

2394. MAR05583_EXP_1
   arginine [cytosol] + histidine [extracellular] → arginine [extracellular] + histidine [cytosol]
   Genes: SLC7A6

2395. (reversible)
   arginine [extracellular] + ornithine [cytosol] → arginine [cytosol] + ornithine [extracellular]
   Genes: SLC7A5

2396. MAR05583_EXP_2
   arginine [cytosol] + histidine [extracellular] → arginine [extracellular] + histidine [cytosol]
   Genes: SLC7A5

2397. (reversible)
   arginine [extracellular] + histidine [cytosol] → arginine [cytosol] + histidine [extracellular]
   Genes: SLC7A6

2398. MAR05584_EXP_1
   arginine [cytosol] + citrulline [extracellular] → arginine [extracellular] + citrulline [cytosol]
   Genes: SLC7A6

2399. (reversible)
   arginine [extracellular] + histidine [cytosol] → arginine [cytosol] + histidine [extracellular]
   Genes: SLC7A5

2400. MAR05584_EXP_2
   arginine [cytosol] + citrulline [extracellular] → arginine [extracellular] + citrulline [cytosol]
   Genes: SLC7A5

2401. (reversible)
   arginine [extracellular] + citrulline [cytosol] → arginine [cytosol] + citrulline [extracellular]
   Genes: SLC7A6

2402. MAR05828
   arginine [cytosol] + glycine [extracellular] + Na+ [extracellular] → arginine [extracellular] + glycine [cytosol] + Na+ [cytosol]
   Genes: SLC7A6

2403. (reversible)
   arginine [extracellular] + citrulline [cytosol] → arginine [cytosol] + citrulline [extracellular]
   Genes: SLC7A5

2404. MAR05833
   alanine [extracellular] + arginine [cytosol] + Na+ [extracellular] → alanine [cytosol] + arginine [extracellular] + Na+ [cytosol]
   Genes: SLC7A6

2405. MAR05923
   arginine [extracellular] + glycine [cytosol] → arginine [cytosol] + glycine [extracellular]
   Genes: SLC7A9 and SLC7A6 and SLC3A1

2406. MAR05838
   arginine [cytosol] + glutamine [extracellular] + Na+ [extracellular] → arginine [extracellular] + glutamine [cytosol] + Na+ [cytosol]
   Genes: SLC7A6

2407. MAR05925
   arginine [extracellular] + glutamine [cytosol] → arginine [cytosol] + glutamine [extracellular]
   Genes: SLC7A9 and SLC7A6 and SLC3A1

2408. MAR05843
   arginine [cytosol] + Na+ [extracellular] + serine [extracellular] → arginine [extracellular] + Na+ [cytosol] + serine [cytosol]
   Genes: SLC7A6

2409. MAR05926
   arginine [extracellular] + serine [cytosol] → arginine [cytosol] + serine [extracellular]
   Genes: SLC7A9 and SLC7A6 and SLC3A1

2410. MAR05848
   arginine [cytosol] + methionine [extracellular] + Na+ [extracellular] → arginine [extracellular] + methionine [cytosol] + Na+ [cytosol]
   Genes: SLC7A6

2411. MAR05927
   arginine [extracellular] + methionine [cytosol] → arginine [cytosol] + methionine [extracellular]
   Genes: SLC7A9 and SLC7A6 and SLC3A1

2412. MAR05853
   arginine [cytosol] + Na+ [extracellular] + tryptophan [extracellular] → arginine [extracellular] + Na+ [cytosol] + tryptophan [cytosol]
   Genes: SLC7A6

2413. MAR05928
   arginine [extracellular] + tryptophan [cytosol] → arginine [cytosol] + tryptophan [extracellular]
   Genes: SLC7A9 and SLC7A6 and SLC3A1

2414. MAR05858
   arginine [cytosol] + Na+ [extracellular] + phenylalanine [extracellular] → arginine [extracellular] + Na+ [cytosol] + phenylalanine [cytosol]
   Genes: SLC7A6

2415. MAR05929
   arginine [extracellular] + phenylalanine [cytosol] → arginine [cytosol] + phenylalanine [extracellular]
   Genes: SLC7A9 and SLC7A6 and SLC3A1

2416. MAR05863
   arginine [cytosol] + Na+ [extracellular] + tyrosine [extracellular] → arginine [extracellular] + Na+ [cytosol] + tyrosine [cytosol]
   Genes: SLC7A6

2417. MAR05930
   arginine [extracellular] + tyrosine [cytosol] → arginine [cytosol] + tyrosine [extracellular]
   Genes: SLC7A9 and SLC7A6 and SLC3A1

2418. MAR05868
   arginine [cytosol] + cysteine [extracellular] + Na+ [extracellular] → arginine [extracellular] + cysteine [cytosol] + Na+ [cytosol]
   Genes: SLC7A6

2419. MAR05931
   arginine [extracellular] + cysteine [cytosol] → arginine [cytosol] + cysteine [extracellular]
   Genes: SLC7A9 and SLC7A6 and SLC3A1

2420. MAR05873_EXP_1
   arginine [cytosol] + leucine [extracellular] + Na+ [extracellular] → arginine [extracellular] + leucine [cytosol] + Na+ [cytosol]
   Genes: SLC7A6

2421. MAR05932
   arginine [extracellular] + leucine [cytosol] → arginine [cytosol] + leucine [extracellular]
   Genes: SLC7A9 and SLC7A6 and SLC3A1

2422. MAR05873_EXP_2
   arginine [cytosol] + leucine [extracellular] + Na+ [extracellular] → arginine [extracellular] + leucine [cytosol] + Na+ [cytosol]
   Genes: SLC7A7

2423. MAR05933
   arginine [extracellular] + proline [cytosol] → arginine [cytosol] + proline [extracellular]
   Genes: SLC7A9 and SLC7A6 and SLC3A1

2424. MAR05873_EXP_3
   arginine [cytosol] + leucine [extracellular] + Na+ [extracellular] → arginine [extracellular] + leucine [cytosol] + Na+ [cytosol]
   Genes: SLC3A2

2425. MAR05935
   arginine [extracellular] + valine [cytosol] → arginine [cytosol] + valine [extracellular]
   Genes: SLC7A9 and SLC7A6 and SLC3A1

2426. MAR05878
   arginine [cytosol] + Na+ [extracellular] + proline [extracellular] → arginine [extracellular] + Na+ [cytosol] + proline [cytosol]
   Genes: SLC7A6

2427. MAR05936
   arginine [extracellular] + threonine [cytosol] → arginine [cytosol] + threonine [extracellular]
   Genes: SLC7A9 and SLC7A6 and SLC3A1

2428. MAR05883
   arginine [cytosol] + asparagine [extracellular] + Na+ [extracellular] → arginine [extracellular] + asparagine [cytosol] + Na+ [cytosol]
   Genes: SLC7A6

2429. MAR05937
   arginine [extracellular] + homoserine [cytosol] → arginine [cytosol] + homoserine [extracellular]
   Genes: SLC7A9 and SLC7A6 and SLC3A1

2430. MAR05888
   arginine [cytosol] + Na+ [extracellular] + valine [extracellular] → arginine [extracellular] + Na+ [cytosol] + valine [cytosol]
   Genes: SLC7A6

2431. MAR05938
   arginine [extracellular] + isoleucine [cytosol] → arginine [cytosol] + isoleucine [extracellular]
   Genes: SLC7A9 and SLC7A6 and SLC3A1

2432. MAR05893
   arginine [cytosol] + Na+ [extracellular] + threonine [extracellular] → arginine [extracellular] + Na+ [cytosol] + threonine [cytosol]
   Genes: SLC7A6

2433. MAR08629
   arginine [extracellular] + Na+ [extracellular] → arginine [cytosol] + Na+ [cytosol]

2434. MAR05898
   arginine [cytosol] + homoserine [extracellular] + Na+ [extracellular] → arginine [extracellular] + homoserine [cytosol] + Na+ [cytosol]
   Genes: SLC7A6

2435. MAR09592_EXP_1
   arginine [extracellular] + chloride [extracellular] + 2 Na+ [extracellular] → arginine [cytosol] + chloride [cytosol] + 2 Na+ [cytosol]
   Genes: SLC6A9

2436. MAR05903
   arginine [cytosol] + isoleucine [extracellular] + Na+ [extracellular] → arginine [extracellular] + isoleucine [cytosol] + Na+ [cytosol]
   Genes: SLC7A6

2437. MAR09592_EXP_2
   arginine [extracellular] + chloride [extracellular] + 2 Na+ [extracellular] → arginine [cytosol] + chloride [cytosol] + 2 Na+ [cytosol]
   Genes: SLC6A14

2438. MAR06299
   arginine [cytosol] + H+ [inner mitochondria] + lysine [mitochondria] → arginine [mitochondria] + H+ [mitochondria] + lysine [cytosol]
   Genes: SLC25A2

2439. MAR06300
   arginine [mitochondria] + H+ [inner mitochondria] + lysine [cytosol] → arginine [cytosol] + H+ [mitochondria] + lysine [mitochondria]
   Genes: SLC25A2

2440. MAR06308_EXP_1
   arginine [cytosol] + H+ [inner mitochondria] + ornithine [mitochondria] → arginine [mitochondria] + H+ [mitochondria] + ornithine [cytosol]
   Genes: SLC25A15

2441. MAR06307_EXP_1
   arginine [mitochondria] + H+ [inner mitochondria] + ornithine [cytosol] → arginine [cytosol] + H+ [mitochondria] + ornithine [mitochondria]
   Genes: SLC25A15

2442. MAR06308_EXP_2
   arginine [cytosol] + H+ [inner mitochondria] + ornithine [mitochondria] → arginine [mitochondria] + H+ [mitochondria] + ornithine [cytosol]
   Genes: SLC25A2